SRR9206146.asm1 (Gibbons-Lab/2021_microbiome_course_data): Fatty Acid Degradation
Organism: an organism or community that the file does not name
6 reactions and 6 genes.
The model file names no subsystems; reactions are grouped by the subsystem or pathway that their identifiers have in BiGG, VMH, KEGG or MetaCyc, so a group may be only a fragment of its pathway.

1. Acyl-CoA dehydrogenase (butanoyl-CoA), EC 1.3.1.44, 1.3.1.9, 1.3.99.2
   Crotonoyl-CoA + H+ + NADH → Butanoyl-CoA + NAD+  (cytosol)
   Genes: k141_134_3
   KEGG R01171; MetaNetX MNXR95305

2. Acyl-CoA dehydrogenase (hexanoyl-CoA), EC 1.3.1.44
   H+ + Trans-Hex-2-enoyl-CoA + NADH ⇌ Hexanoyl-CoA (n-C6:0CoA) + NAD+  (cytosol)
   Genes: k141_134_3
   MetaNetX MNXR95308

3. Acyl-CoA dehydrogenase (octanoyl-CoA), EC 1.3.99.3
   NAD+ + Octanoyl-CoA (n-C8:0CoA) ⇌ H+ + NADH + Trans-Oct-2-enoyl-CoA  (cytosol)
   Genes: k141_134_3
   MetaNetX MNXR95310

4. Fatty acid  CoA ligase  tetradecanoate
   ATP + CoA + Tetradecanoate (n-C14:0) → AMP + Diphosphate + Tetradecanoyl-CoA (n-C14:0CoA)  (cytosol)
   Genes: k141_480_6 or k141_519_3 or k141_527_45 or k141_532_34
   MetaNetX MNXR99145

5. Acyl-CoA dehydrogenase (tetradecanoyl-CoA), EC 1.3.99.3
   NAD+ + Tetradecanoyl-CoA (n-C14:0CoA) ⇌ H+ + NADH + Trans-Tetradec-2-enoyl-CoA  (cytosol)
   Genes: k141_134_3
   MetaNetX MNXR95315

6. HBCH
   (S)-3-Hydroxybutanoyl-CoA + 4 H+ → Crotonyl-CoA + H2O  (cytosol)
   Genes: k141_327_5

Genes: k141_134_3, k141_480_6, k141_519_3, k141_527_45, k141_532_34, k141_327_5